# Metabolic pathways - Neisseria musculi (part 4 of 6)
KEGG pathway nmus01100
Organism: Neisseria musculi (Prokaryotes > Bacteria > Betaproteobacteria > Neisseria)
The steps and any description are KEGG's general ones. This genome's genes are matched to them by orthology.

[Glycogen degradation, glycogen => glucose-6P (module M00855, partly present)]
(2) D-Glucose 1-phosphate <=> D-Glucose 6-phosphate (R08639, EC 5.4.2.2). Catalysed by phosphomannomutase / phosphoglucomutase: H7A79_0309.

[Guanine ribonucleotide degradation, GMP => Urate (module M00959, partly present)]
(1) GMP <=> Guanosine. GMP + H2O <=> Guanosine + Orthophosphate (R01227, EC 3.1.3.5). Catalysed by 5'/3'-nucleotidase: surE.
(2) Guanosine <=> Guanine. Guanosine + Orthophosphate <=> Guanine + alpha-D-Ribose 1-phosphate (R02147, EC 2.4.2.1). Catalysed by purine-nucleoside/S-methyl-5'-thioadenosine phosphorylase / adenosine deaminase: H7A79_0528.
(3) Guanine <=> Xanthine. Reaction R01676. No gene is listed for this step.
(4) Xanthine <=> Urate. Reaction R02103 or R02107. No gene is listed for this step.

[GDP-DDmanHep biosynthesis, sedoheptulose-7P => GDP-DDmanHep (module M01028, partly present)]
(1) Sedoheptulose 7-phosphate <=> D-glycero-alpha-D-manno-Heptose 7-phosphate (R09769, EC 5.3.1.28). Catalysed by D-sedoheptulose 7-phosphate isomerase: gmhA.
(2) D-glycero-alpha-D-manno-Heptose 7-phosphate <=> D-glycero-alpha-D-manno-Heptose 1,7-bisphosphate. Reaction R09770. No gene is listed for this step.
(3) D-glycero-alpha-D-manno-Heptose 1,7-bisphosphate <=> D-glycero-alpha-D-manno-Heptose 1-phosphate. D-glycero-alpha-D-manno-Heptose 1,7-bisphosphate + H2O <=> D-glycero-alpha-D-manno-Heptose 1-phosphate + Orthophosphate (R09771, EC 3.1.3.83). Catalysed by D-glycero-D-manno-heptose 1,7-bisphosphate phosphatase: H7A79_1593.
(4) D-glycero-alpha-D-manno-Heptose 1-phosphate <=> GDP-D-glycero-alpha-D-manno-heptose. Reaction R09772. No gene is listed for this step.

[Further reactions]
- 3-Oxopropanoate <=> 3-Hydroxypropanoate. 3-Hydroxypropanoate + NADP+ <=> 3-Oxopropanoate + NADPH + H+ (R09289, EC 1.1.1.-). Catalysed by 3-hydroxy acid dehydrogenase / malonic semialdehyde reductase: H7A79_2125.
- Acetaldehyde <=> Acetyl-CoA. Acetaldehyde + CoA + NAD+ <=> Acetyl-CoA + NADH + H+ (R00228, EC 1.2.1.10). Catalysed by acetaldehyde dehydrogenase / alcohol dehydrogenase: H7A79_0951.
- 2-Oxoglutarate <=> L-Glutamate. L-Glutamate + NADP+ + H2O <=> 2-Oxoglutarate + Ammonia + NADPH + H+ (R00248, EC 1.4.1.4). Catalysed by glutamate dehydrogenase (NADP+): H7A79_0606.
- 5'-Methylthioadenosine <=> 5-Methylthio-D-ribose. 5'-Methylthioadenosine + H2O <=> Adenine + 5-Methylthio-D-ribose (R01401, EC 3.2.2.9). Catalysed by adenosylhomocysteine nucleosidase: mtnN.
- 5'-Methylthioadenosine <=> S-Methyl-5-thio-D-ribose 1-phosphate. 5'-Methylthioadenosine + Orthophosphate <=> Adenine + S-Methyl-5-thio-D-ribose 1-phosphate (R01402, EC 2.4.2.28). Catalysed by purine-nucleoside/S-methyl-5'-thioadenosine phosphorylase / adenosine deaminase: H7A79_0528.
- 4-Methylthio-2-oxobutanoic acid <=> L-Methionine. 4-Methylthio-2-oxobutanoic acid + L-Glutamate <=> L-Methionine + 2-Oxoglutarate (R07396, EC 2.6.1.57). Catalysed by aromatic-amino-acid transaminase: H7A79_1169.
- Uroporphyrinogen III <=> Precorrin 2. 2 S-Adenosyl-L-methionine + Uroporphyrinogen III <=> 2 S-Adenosyl-L-homocysteine + Precorrin 2 (R03194, EC 2.1.1.107). Catalysed by uroporphyrin-III C-methyltransferase: H7A79_0454.
- Geranylgeranyl diphosphate <=> Prephytoene diphosphate. 2 Geranylgeranyl diphosphate <=> Diphosphate + Prephytoene diphosphate (R02065, EC 2.5.1.32). Catalysed by 15-cis-phytoene synthase: hpnD (H7A79_0562).
- Prephytoene diphosphate <=> 15-cis-Phytoene. Prephytoene diphosphate <=> Diphosphate + 15-cis-Phytoene (R04218, EC 2.5.1.32). Catalysed by 15-cis-phytoene synthase: hpnD.
- trans-Anhydromevalonate 5-phosphate <=> Isopentenyl phosphate. trans-Anhydromevalonate 5-phosphate <=> Isopentenyl phosphate + CO2 (R12895, EC 4.1.1.126). Catalysed by flavin prenyltransferase: H7A79_0424.
- 5-Oxopentanoate <=> Glutarate. 5-Oxopentanoate + NAD+ + H2O <=> Glutarate + NADH + H+ (R02401, EC 1.2.1.20). Catalysed by succinate-semialdehyde dehydrogenase / glutarate-semialdehyde dehydrogenase: H7A79_1294.
- L-Lysine <=> D-Lysine (R00460, EC 5.1.1.10). Catalysed by amino-acid racemase: H7A79_1942.
- 2-Phosphoglycolate <=> Glycolate. 2-Phosphoglycolate + H2O <=> Glycolate + Orthophosphate (R01334, EC 3.1.3.18). Catalysed by phosphoglycolate phosphatase: gph (H7A79_0381), H7A79_2592.
- 4-Amino-2-methyl-5-(phosphooxymethyl)pyrimidine <=> 4-Amino-5-hydroxymethyl-2-methylpyrimidine diphosphate. ATP + 4-Amino-2-methyl-5-(phosphooxymethyl)pyrimidine <=> ADP + 4-Amino-5-hydroxymethyl-2-methylpyrimidine diphosphate (R04509, EC 2.7.4.7). Catalysed by hydroxymethylpyrimidine/phosphomethylpyrimidine kinase: thiD (H7A79_0264).
- Thiamin monophosphate <=> Thiamin diphosphate. ATP + Thiamin monophosphate <=> ADP + Thiamin diphosphate (R00617, EC 2.7.4.16). Catalysed by thiamine-monophosphate kinase: thiL (H7A79_2394).
- 1,4-Dihydroxy-2-naphthoate + all-trans-Polyprenyl diphosphate <=> Demethylmenaquinol. all-trans-Polyprenyl diphosphate + 1,4-Dihydroxy-2-naphthoate <=> Demethylmenaquinol + Diphosphate + CO2 (R10757, EC 2.5.1.74). Catalysed by 1,4-dihydroxy-2-naphthoate polyprenyltransferase: menA (H7A79_2581).
- Demethylmenaquinol <=> Menaquinol. Demethylmenaquinol + S-Adenosyl-L-methionine <=> Menaquinol + S-Adenosyl-L-homocysteine (R09736, EC 2.1.1.163). Catalysed by demethylmenaquinone methyltransferase / 2-methoxy-6-polyprenyl-1,4-benzoquinol methylase: H7A79_0933.
- 3,4-Dihydroxy-L-phenylalanine <=> 4,5-seco-Dopa. 3,4-Dihydroxy-L-phenylalanine + Oxygen <=> 4,5-seco-Dopa (R08836, EC 1.13.11.-). Catalysed by 4,5-DOPA dioxygenase extradiol: H7A79_1877.
- Coproporphyrin III <=> Fe-coproporphyrin III. Fe-coproporphyrin III + 2 H+ <=> Coproporphyrin III + Fe2+ (R11329, EC 4.99.1.9). Catalysed by protoporphyrin/coproporphyrin ferrochelatase: hemH.
- Nicotinate D-ribonucleotide <=> Deamino-NAD+. ATP + Nicotinate D-ribonucleotide <=> Diphosphate + Deamino-NAD+ (R03005, EC 2.7.7.18). Catalysed by nicotinate-nucleotide adenylyltransferase: nadD (H7A79_1758).
- Deamino-NAD+ <=> NAD+. ATP + Deamino-NAD+ + Ammonia <=> AMP + Diphosphate + NAD+ (R00189, EC 6.3.1.5). Catalysed by NAD+ synthase: nadE (H7A79_0103).
- L-Leucine <=> 4-Methyl-2-oxopentanoate. L-Leucine + 2-Oxoglutarate <=> 4-Methyl-2-oxopentanoate + L-Glutamate (R01090, EC 2.6.1.42). Catalysed by branched-chain amino acid aminotransferase: ilvE.
- D-Mannose 6-phosphate <=> D-Mannose 1-phosphate (R01818, EC 5.4.2.8). Catalysed by phosphomannomutase / phosphoglucomutase: H7A79_0309.
- Oxaloacetate <=> L-Aspartate. L-Aspartate + 2-Oxoglutarate <=> Oxaloacetate + L-Glutamate (R00355, EC 2.6.1.1). Catalysed by aspartate aminotransferase: H7A79_1431.
- Pyruvate <=> L-Alanine. L-Alanine + 2-Oxoglutarate <=> Pyruvate + L-Glutamate (R00258, EC 2.6.1.2). Catalysed by alanine-synthesizing transaminase: H7A79_1925.
- Anthraniloyl-CoA <=> 2-Methylquinolin-4-ol. Anthraniloyl-CoA + 2 Malonyl-CoA <=> 2-Methylquinolin-4-ol + 3 CO2 + 3 CoA (R12049, EC 2.3.1.-). Catalysed by acyl carrier protein: acpP (H7A79_0040), H7A79_2242, H7A79_2243.
- Indoleglycerol phosphate <=> Indole. Indoleglycerol phosphate <=> Indole + D-Glyceraldehyde 3-phosphate (R02340, EC 4.2.1.20). Catalysed by tryptophan synthase alpha chain: trpA; tryptophan synthase beta chain: trpB.
- 5,10-Methylenetetrahydrofolate <=> 5-Methyltetrahydrofolate. 5-Methyltetrahydrofolate + NAD+ <=> 5,10-Methylenetetrahydrofolate + NADH + H+ (R07168, EC 1.5.1.54). Catalysed by methylenetetrahydrofolate reductase (NADH): metF (H7A79_0031).
- Thiamin monophosphate <=> Thiamine. Thiamin monophosphate + H2O <=> Thiamine + Orthophosphate (R02135, EC 3.1.3.100). Catalysed by ribosome biogenesis GTPase / thiamine phosphate phosphatase: rsgA (H7A79_2206).
- UDP-N-acetyl-alpha-D-glucosamine <=> UDP-2-acetamido-4-dehydro-2,6-dideoxyglucose. UDP-N-acetyl-alpha-D-glucosamine <=> UDP-2-acetamido-4-dehydro-2,6-dideoxyglucose + H2O (R10266, EC 4.2.1.135). Catalysed by UDP-N-acetylglucosamine 4,6-dehydratase: H7A79_1741.
- 2-trans,6-trans-Farnesal <=> Farnesoic acid. 2-trans,6-trans-Farnesal + NAD+ + H2O <=> Farnesoic acid + NADH + H+ (R08146, EC 1.2.1.3). Catalysed by aldehyde dehydrogenase (NAD+): H7A79_2108.
- L-Threonine <=> 2-Oxobutanoate. L-Threonine <=> 2-Oxobutanoate + Ammonia (R00996, EC 4.3.1.19). Catalysed by threonine dehydratase: ilvA (H7A79_0690).
- (Gal)1 (GlcNAc)2 (S)1 <=> (Gal)1 (GlcNAc)1 (S)1. G13074 + H2O <=> G01391 + N-Acetyl-D-glucosamine (R07809, EC 3.2.1.52). Catalysed by hexosaminidase: H7A79_2676.
- (Gal)1 (GlcNAc)2 (S)2 <=> (Gal)1 (GlcNAc)1 (S)1. G13073 + H2O <=> G01391 + N-Acetyl-D-glucosamine 6-sulfate (R07810, EC 3.2.1.52). Catalysed by hexosaminidase: H7A79_2676.
- 7,8-Dihydroneopterin 3'-triphosphate <=> 6-Pyruvoyltetrahydropterin. 7,8-Dihydroneopterin 3'-triphosphate <=> 6-Pyruvoyltetrahydropterin + Triphosphate (R04286, EC 4.2.3.12). Catalysed by 6-pyruvoyltetrahydropterin/6-carboxytetrahydropterin synthase: queD.
- Ammonia <=> L-Glutamine. ATP + L-Glutamate + Ammonia <=> ADP + Orthophosphate + L-Glutamine (R00253, EC 6.3.1.2). Catalysed by glutamine synthetase: glnA (H7A79_2333).
- (2R)-3-Sulfolactate <=> 3-Sulfopyruvate. (2R)-3-Sulfolactate + NAD+ <=> 3-Sulfopyruvate + NADH + H+ (R07136, EC 1.1.1.37). Catalysed by malate dehydrogenase: H7A79_0544.
- Reduced FMN <=> FMN. Reduced FMN + NAD+ <=> FMN + NADH + H+ (R05705, EC 1.5.1.36, 1.5.1.39). Catalysed by flavin reductase (NADH): hpaC (H7A79_1714); FMN reductase [NAD(P)H]: H7A79_1068.
- GTP <=> (8S)-3',8-Cyclo-7,8-dihydroguanosine 5'-triphosphate. GTP + S-Adenosyl-L-methionine + Reduced acceptor <=> (8S)-3',8-Cyclo-7,8-dihydroguanosine 5'-triphosphate + 5'-Deoxyadenosine + L-Methionine + Acceptor (R09394, EC 4.1.99.22). Catalysed by GTP 3',8-cyclase: moaA (H7A79_1534).
- (8S)-3',8-Cyclo-7,8-dihydroguanosine 5'-triphosphate <=> Precursor Z. (8S)-3',8-Cyclo-7,8-dihydroguanosine 5'-triphosphate + H2O <=> Precursor Z + Diphosphate (R11372, EC 4.6.1.17). Catalysed by cyclic pyranopterin monophosphate synthase: moaC (H7A79_1536).
- Molybdopterin <=> Adenylated molybdopterin. ATP + Molybdopterin <=> Diphosphate + Adenylated molybdopterin (R09726, EC 2.7.7.75). Catalysed by molybdopterin adenylyltransferase: H7A79_0377.
- L-Serine <=> Pyruvate. L-Serine <=> Pyruvate + Ammonia (R00220, EC 4.3.1.17, 4.3.1.19). Catalysed by L-serine dehydratase: H7A79_1912; threonine dehydratase: ilvA.
- 3-Aminopropanal <=> beta-Alanine. 3-Aminopropanal + NAD+ + H2O <=> beta-Alanine + NADH + H+ (R00904, EC 1.2.1.3). Catalysed by aldehyde dehydrogenase (NAD+): H7A79_2108.
- 8-Amino-7-(carboxyamino)nonanoate <=> Dethiobiotin. 8-Amino-7-(carboxyamino)nonanoate + ATP <=> Dethiobiotin + ADP + Orthophosphate (R12934, EC 6.3.3.3). Catalysed by dethiobiotin synthetase: bioD.
- CDP-4-dehydro-6-deoxy-D-glucose <=> CDP-4-dehydro-3,6-dideoxy-D-glucose. CDP-4-dehydro-3,6-dideoxy-D-glucose + NAD+ + H2O <=> CDP-4-dehydro-6-deoxy-D-glucose + NADH + H+ (R03391, EC 1.17.1.1). Catalysed by CDP-4-dehydro-6-deoxyglucose reductase, E3: H7A79_1055.
- CDP-4-dehydro-6-deoxy-D-glucose <=> CDP-4-dehydro-3,6-dideoxy-D-glucose. CDP-4-dehydro-3,6-dideoxy-D-glucose + NADP+ + H2O <=> CDP-4-dehydro-6-deoxy-D-glucose + NADPH + H+ (R03392, EC 1.17.1.1). Catalysed by CDP-4-dehydro-6-deoxyglucose reductase, E3: H7A79_1055.
- S-Adenosyl-L-methionine <=> S-Adenosyl-L-homocysteine. S-Adenosyl-L-methionine + DNA cytosine <=> S-Adenosyl-L-homocysteine + 5-Methylcytosine in DNA (R04858, EC 2.1.1.37). Catalysed by DNA (cytosine-5)-methyltransferase 1: H7A79_0320, H7A79_0500, dcm (H7A79_0799), H7A79_1091, H7A79_1239, dcm (H7A79_1794).
- 1D-myo-Inositol 3-phosphate <=> myo-Inositol. 1D-myo-Inositol 3-phosphate + H2O <=> myo-Inositol + Orthophosphate (R01187, EC 3.1.3.25). Catalysed by myo-inositol-1(or 4)-monophosphatase: H7A79_0591, H7A79_0650.
- N4-Acetylaminobutanal <=> 4-Acetamidobutanoate. N4-Acetylaminobutanal + NAD+ + H2O <=> 4-Acetamidobutanoate + NADH + H+ (R05050, EC 1.2.1.3). Catalysed by aldehyde dehydrogenase (NAD+): H7A79_2108.
- (S)-Malate <=> Pyruvate + CO2. (S)-Malate + NADP+ <=> Pyruvate + CO2 + NADPH + H+ (R00216, EC 1.1.1.40). Catalysed by malate dehydrogenase (oxaloacetate-decarboxylating)(NADP+): H7A79_0451.
- D-Galactose <=> alpha-D-Galactose (R10619, EC 5.1.3.3). Catalysed by aldose 1-epimerase: H7A79_1165.
- 1-Acyl-sn-glycerol 3-phosphate <=> Phosphatidate. Phosphatidate + CoA <=> 1-Acyl-sn-glycerol 3-phosphate + Acyl-CoA (R02241, EC 2.3.1.51). Catalysed by 1-acyl-sn-glycerol-3-phosphate acyltransferase: H7A79_0265, H7A79_1591, H7A79_2431.
- 2,5-Dioxopentanoate <=> 2-Oxoglutarate. 2,5-Dioxopentanoate + NADP+ + H2O <=> 2-Oxoglutarate + NADPH + H+ (R00264, EC 1.2.1.3). Catalysed by aldehyde dehydrogenase (NAD+): H7A79_2108.
- (S)-1-Pyrroline-5-carboxylate <=> L-Proline. L-Proline + NAD+ <=> (S)-1-Pyrroline-5-carboxylate + NADH + H+ (R01248, EC 1.5.1.2). Catalysed by pyrroline-5-carboxylate reductase: proC.
- 4-Amino-5-hydroxymethyl-2-methylpyrimidine <=> 4-Amino-2-methyl-5-(phosphooxymethyl)pyrimidine. ATP + 4-Amino-5-hydroxymethyl-2-methylpyrimidine <=> ADP + 4-Amino-2-methyl-5-(phosphooxymethyl)pyrimidine (R03471, EC 2.7.1.49). Catalysed by hydroxymethylpyrimidine/phosphomethylpyrimidine kinase: thiD.
- Succinate semialdehyde <=> Succinate. Succinate semialdehyde + NAD+ + H2O <=> Succinate + NADH + H+ (R00713, EC 1.2.1.16, 1.2.1.24). Catalysed by succinate-semialdehyde dehydrogenase / glutarate-semialdehyde dehydrogenase: H7A79_1294; succinate-semialdehyde dehydrogenase: H7A79_0531.
- Succinate semialdehyde <=> Succinate. Succinate semialdehyde + NADP+ + H2O <=> Succinate + NADPH + H+ (R00714, EC 1.2.1.16, 1.2.1.79). Catalysed by succinate-semialdehyde dehydrogenase / glutarate-semialdehyde dehydrogenase: H7A79_1294; succinate-semialdehyde dehydrogenase: H7A79_0531.
- Prephenate <=> L-Arogenate. Oxaloacetate + L-Arogenate <=> L-Aspartate + Prephenate (R01731, EC 2.6.1.57). Catalysed by aromatic-amino-acid transaminase: H7A79_1169.
- L-Ornithine <=> D-Ornithine (R00672, EC 5.1.1.10). Catalysed by amino-acid racemase: H7A79_1942.
- L-Arogenate <=> L-Phenylalanine. L-Arogenate <=> L-Phenylalanine + H2O + CO2 (R00691, EC 4.2.1.51). Catalysed by chorismate mutase / prephenate dehydratase: pheA.
- L-Ornithine <=> Putrescine. L-Ornithine <=> Putrescine + CO2 (R00670, EC 4.1.1.17). Catalysed by ornithine decarboxylase: H7A79_2299.
- Hexadecanoic acid <=> Palmitoyl-CoA. ATP + Hexadecanoic acid + CoA <=> AMP + Palmitoyl-CoA + Diphosphate (R01280, EC 6.2.1.3). Catalysed by long-chain-fatty-acid---CoA ligase: H7A79_0445.
- Ubiquinone + NADH + H+ => Ubiquinol + NAD+. Ubiquinone + NADH + H+ + 4 H+ <=> Ubiquinol + NAD+ + 4 H+ (R11945, EC 7.1.1.2). Catalysed by NADH-quinone oxidoreductase subunit A: H7A79_2086; NADH-quinone oxidoreductase subunit B: H7A79_2085; NADH-quinone oxidoreductase subunit C: nuoC (H7A79_2084); NADH-quinone oxidoreductase subunit D: nuoD (H7A79_2083); NADH-quinone oxidoreductase subunit E: nuoE (H7A79_2081); NADH-quinone oxidoreductase subunit F: nuoF (H7A79_2080), H7A79_2606; NADH-quinone oxidoreductase subunit G: nuoG (H7A79_2077); NADH-quinone oxidoreductase subunit H: H7A79_2076; NADH-quinone oxidoreductase subunit I: H7A79_2074; NADH-quinone oxidoreductase subunit J: H7A79_2073; NADH-quinone oxidoreductase subunit K: H7A79_2072; NADH-quinone oxidoreductase subunit L: H7A79_2070; NADH-quinone oxidoreductase subunit M: H7A79_2067; NADH-quinone oxidoreductase subunit N: H7A79_2066.
- D-Ribose 5-phosphate <=> 5-Phospho-alpha-D-ribose 1-diphosphate. ATP + D-Ribose 5-phosphate <=> AMP + 5-Phospho-alpha-D-ribose 1-diphosphate (R01049, EC 2.7.6.1). Catalysed by ribose-phosphate pyrophosphokinase: prs (H7A79_1407).
- 2-Oxoadipate <=> Glutaryl-CoA. 2-Oxoadipate + CoA + NAD+ <=> Glutaryl-CoA + CO2 + NADH + H+ (R01933, EC 1.2.1.-). Catalysed by dihydrolipoyl dehydrogenase: lpdA, H7A79_0365; 2-oxoglutarate dehydrogenase E2 component (dihydrolipoamide succinyltransferase): sucB.
- Malonyl-[acyl-carrier protein] + Hexadecanoyl-[acp] <=> 3-Oxostearoyl-[acp]. Hexadecanoyl-[acp] + Malonyl-[acyl-carrier protein] <=> 3-Oxostearoyl-[acp] + Acyl-carrier protein + CO2 (R07762, EC 2.3.1.179, 2.3.1.41). Catalysed by 3-oxoacyl-[acyl-carrier-protein] synthase I: H7A79_2256; 3-oxoacyl-[acyl-carrier-protein] synthase II: fabF, H7A79_2259.
- 3-Oxostearoyl-[acp] <=> (3R)-3-Hydroxyoctadecanoyl-[acyl-carrier protein]. 3-Oxostearoyl-[acp] + NADPH + H+ <=> (3R)-3-Hydroxyoctadecanoyl-[acyl-carrier protein] + NADP+ (R07763, EC 1.1.1.100). Catalysed by 3-oxoacyl-[acyl-carrier protein] reductase: fabG, H7A79_2258.
- (3R)-3-Hydroxyoctadecanoyl-[acyl-carrier protein] <=> (2E)-Octadecenoyl-[acp]. (3R)-3-Hydroxyoctadecanoyl-[acyl-carrier protein] <=> (2E)-Octadecenoyl-[acp] + H2O (R07764, EC 2.3.1.-, 4.2.1.-). Catalysed by 3-hydroxyacyl-[acyl-carrier-protein] dehydratase: fabZ.
- (2E)-Octadecenoyl-[acp] <=> Octadecanoyl-[acyl-carrier protein]. (2E)-Octadecenoyl-[acp] + NADH + H+ <=> Octadecanoyl-[acyl-carrier protein] + NAD+ (R07765, EC 1.3.1.9). Catalysed by enoyl-[acyl-carrier protein] reductase I: fabI.
- Retinol <=> Retinal. Retinol + NAD+ <=> Retinal + NADH + H+ (R02124, EC 1.1.1.1). Catalysed by alcohol dehydrogenase, propanol-preferring: H7A79_0379.
- CoA <=> Acyl-carrier protein. CoA + Apo-[acyl-carrier protein] <=> Adenosine 3',5'-bisphosphate + Acyl-carrier protein (R01625, EC 2.7.8.7, 2.7.8.-). Catalysed by holo-[acyl-carrier protein] synthase: acpS (H7A79_0359); 4'-phosphopantetheinyl transferase: H7A79_2260.
- Propanoyl-CoA <=> Propanoyl phosphate. Propanoyl-CoA + Orthophosphate <=> Propanoyl phosphate + CoA (R00921, EC 2.3.1.8). Catalysed by phosphate acetyltransferase: pta.
- Fumarate <=> L-Aspartate. L-Aspartate <=> Fumarate + Ammonia (R00490, EC 4.3.1.1). Catalysed by aspartate ammonia-lyase: aspA (H7A79_0846).
- L-Glutamate <=> L-Glutamine. L-Glutamine + H2O <=> L-Glutamate + Ammonia (R00256, EC 6.3.5.5). Catalysed by carbamoyl-phosphate synthase large subunit: H7A79_1737, carB; carbamoyl-phosphate synthase small subunit: carA.
- L-Glutamate <=> D-Glutamate (R00260, EC 5.1.1.3). Catalysed by glutamate racemase: murI (H7A79_1517).
- L-Glutamate <=> (S)-1-Pyrroline-5-carboxylate. (S)-1-Pyrroline-5-carboxylate + NAD+ + 2 H2O <=> L-Glutamate + NADH + H+ (R00707, EC 1.2.1.88). Catalysed by RHH-type transcriptional regulator, proline utilization regulon repressor / proline dehydrogenase / delta 1-pyrroline-5-carboxylate dehydrogenase: H7A79_1940.
- (4R)-4-Hydroxy-2-oxoglutarate <=> L-erythro-4-Hydroxyglutamate. L-erythro-4-Hydroxyglutamate + 2-Oxoglutarate <=> (4R)-4-Hydroxy-2-oxoglutarate + L-Glutamate (R05052, EC 2.6.1.1). Catalysed by aspartate aminotransferase: H7A79_1431.
- L-erythro-4-Hydroxyglutamate <=> L-1-Pyrroline-3-hydroxy-5-carboxylate. L-1-Pyrroline-3-hydroxy-5-carboxylate + NAD+ + 2 H2O <=> L-erythro-4-Hydroxyglutamate + NADH + H+ (R04444, EC 1.2.1.88). Catalysed by RHH-type transcriptional regulator, proline utilization regulon repressor / proline dehydrogenase / delta 1-pyrroline-5-carboxylate dehydrogenase: H7A79_1940.
- L-erythro-4-Hydroxyglutamate <=> L-1-Pyrroline-3-hydroxy-5-carboxylate. L-1-Pyrroline-3-hydroxy-5-carboxylate + NADP+ + 2 H2O <=> L-erythro-4-Hydroxyglutamate + NADPH + H+ (R04445, EC 1.2.1.88). Catalysed by RHH-type transcriptional regulator, proline utilization regulon repressor / proline dehydrogenase / delta 1-pyrroline-5-carboxylate dehydrogenase: H7A79_1940.
- L-erythro-4-Hydroxyglutamate <=> L-4-Hydroxyglutamate semialdehyde. L-erythro-4-Hydroxyglutamate + NADH + H+ <=> L-4-Hydroxyglutamate semialdehyde + NAD+ + H2O (R05051, EC 1.2.1.88). Catalysed by RHH-type transcriptional regulator, proline utilization regulon repressor / proline dehydrogenase / delta 1-pyrroline-5-carboxylate dehydrogenase: H7A79_1940.
- Glycine <=> L-Threonine. L-Threonine <=> Glycine + Acetaldehyde (R00751, EC 4.1.2.48). Catalysed by threonine aldolase: H7A79_2139.
- Pyruvate <=> (S)-Lactate. (S)-Lactate + 2 Ferricytochrome c <=> Pyruvate + 2 Ferrocytochrome c + 2 H+ (R00196, EC 1.1.2.3). Catalysed by L-lactate dehydrogenase (cytochrome): H7A79_2383.
- Acetaldehyde <=> Acetate. Acetaldehyde + NAD+ + H2O <=> Acetate + NADH + H+ (R00710, EC 1.2.1.3). Catalysed by aldehyde dehydrogenase (NAD+): H7A79_2108.
- (R)-Lactate <=> Methylglyoxal. (R)-Lactate <=> Methylglyoxal + H2O (R09796, EC 4.2.1.130). Catalysed by D-lactate dehydratase / protein deglycase: H7A79_1958.
- Pyruvate <=> Acetyl-CoA. Pyruvate + CoA + NAD+ <=> Acetyl-CoA + CO2 + NADH + H+ (R00209, EC 1.2.1.104). Catalysed by pyruvate dehydrogenase E1 component: aceE (H7A79_0123); dihydrolipoyl dehydrogenase: lpdA, H7A79_0365; pyruvate dehydrogenase E2 component (dihydrolipoyllysine-residue acetyltransferase): aceF (H7A79_0124).
- Pyruvate <=> Acetyl-CoA. Acetyl-CoA + Formate <=> CoA + Pyruvate (R00212, EC 2.3.1.54). Catalysed by formate C-acetyltransferase: pflB (H7A79_0238).
- Pyruvate <=> (S)-Lactate. (S)-Lactate + NAD+ <=> Pyruvate + NADH + H+ (R00703, EC 1.1.1.27). Catalysed by L-lactate dehydrogenase: H7A79_1879.
- Pyruvate <=> (R)-Lactate. (R)-Lactate + NAD+ <=> Pyruvate + NADH + H+ (R00704, EC 1.1.1.28). Catalysed by D-lactate dehydrogenase (quinone): H7A79_1419.
- L-Cysteate <=> 3-Sulfopyruvate. L-Cysteate + 2-Oxoglutarate <=> 3-Sulfopyruvate + L-Glutamate (R02433, EC 2.6.1.1). Catalysed by aspartate aminotransferase: H7A79_1431.
- D-Alanine <=> D-Alanyl-D-alanine. ATP + 2 D-Alanine <=> ADP + Orthophosphate + D-Alanyl-D-alanine (R01150, EC 6.3.2.4). Catalysed by D-alanine-D-alanine ligase: H7A79_2292.
- L-Cysteine <=> D-Cysteine (R00903, EC 5.1.1.10). Catalysed by amino-acid racemase: H7A79_1942.
- 3-Sulfinylpyruvate <=> 3-Sulfino-L-alanine. 3-Sulfino-L-alanine + 2-Oxoglutarate <=> 3-Sulfinylpyruvate + L-Glutamate (R02619, EC 2.6.1.1). Catalysed by aspartate aminotransferase: H7A79_1431.
- L-Cysteine + [Enzyme]-cysteine <=> [Enzyme]-S-sulfanylcysteine. [Enzyme]-cysteine + L-Cysteine <=> [Enzyme]-S-sulfanylcysteine + L-Alanine (R07460, EC 2.8.1.7). Catalysed by cysteine desulfurase: iscS (H7A79_2381).
- Pyruvate <=> (R)-Lactate. (R)-Lactate + Quinone <=> Pyruvate + Hydroquinone (R11591, EC 1.1.5.12). Catalysed by D-lactate dehydrogenase (quinone): H7A79_1419.
- Mercaptopyruvate <=> L-Cysteine. L-Cysteine + 2-Oxoglutarate <=> Mercaptopyruvate + Glutamate (R00896, EC 2.6.1.1). Catalysed by aspartate aminotransferase: H7A79_1431.
- Phosphoenolpyruvate <=> Pyruvate. Nucleoside triphosphate + Pyruvate <=> NDP + Phosphoenolpyruvate (R02320, EC 2.7.1.40). Catalysed by pyruvate kinase: pyk.
- Glyoxylate <=> Glycolate. Glycolate + NAD+ <=> Glyoxylate + NADH + H+ (R00717, EC 1.1.1.29). Catalysed by glycerate dehydrogenase: H7A79_2128.
- 2-Oxoglutarate <=> Succinyl-CoA. 2-Oxoglutarate + CoA + NAD+ <=> Succinyl-CoA + CO2 + NADH + H+ (R08549, EC 1.2.1.105). Catalysed by 2-oxoglutarate dehydrogenase E1 component: sucA; dihydrolipoyl dehydrogenase: lpdA, H7A79_0365; 2-oxoglutarate dehydrogenase E2 component (dihydrolipoamide succinyltransferase): sucB.
- L-Glutamine <=> D-Glutamine (R00579, EC 5.1.1.10). Catalysed by amino-acid racemase: H7A79_1942.
- 5'-S-Methyl-5'-thioinosine <=> S-Methyl-5-thio-D-ribose 1-phosphate. 5'-S-Methyl-5'-thioinosine + Orthophosphate <=> Hypoxanthine + S-Methyl-5-thio-D-ribose 1-phosphate (R09668, EC 2.4.2.44). Catalysed by 5'-methylthioinosine phosphorylase: H7A79_0378.
- (S)-Methylmalonate semialdehyde <=> Methylmalonate. (S)-Methylmalonate semialdehyde + NAD+ + H2O <=> Methylmalonate + NADH + H+ (R03869, EC 1.2.1.3). Catalysed by aldehyde dehydrogenase (NAD+): H7A79_2108.
- (9Z,12Z,15Z)-Octadecatrienoic acid <=> Phosphatidylcholine. Phosphatidylcholine + H2O <=> 1-Acyl-sn-glycero-3-phosphocholine + (9Z,12Z,15Z)-Octadecatrienoic acid (R07859, EC 3.1.1.4). Catalysed by phospholipase A1/A2: H7A79_2704.
- (9Z,12Z,15Z)-Octadecatrienoic acid <=> Phosphatidylcholine. Phosphatidylcholine + H2O <=> 2-Acyl-sn-glycero-3-phosphocholine + (9Z,12Z,15Z)-Octadecatrienoic acid (R07860, EC 3.1.1.32). Catalysed by phospholipase A1/A2: H7A79_2704; cGAMP-activated phospholipase: H7A79_0729.
- D-Phenylalanine <=> Phenylpyruvate. D-Phenylalanine + H2O + Quinone <=> Phenylpyruvate + Ammonia + Hydroquinone (R01374, EC 1.4.5.1). Catalysed by D-amino-acid dehydrogenase: H7A79_0588.
- 4-Hydroxyphenylacetate <=> 3,4-Dihydroxyphenylacetate. 4-Hydroxyphenylacetate + Oxygen + NADH + H+ <=> 3,4-Dihydroxyphenylacetate + NAD+ + H2O (R02698, EC 1.14.14.9). Catalysed by flavin reductase (NADH): hpaC.
- GTP <=> Guanosine 3'-diphosphate 5'-triphosphate. ATP + GTP <=> AMP + Guanosine 3'-diphosphate 5'-triphosphate (R00429, EC 2.7.6.5). Catalysed by GTP pyrophosphokinase: H7A79_1516; GTP diphosphokinase / guanosine-3',5'-bis(diphosphate) 3'-diphosphatase: H7A79_0636.
- Guanosine 3'-diphosphate 5'-triphosphate <=> Guanosine 3',5'-bis(diphosphate). Guanosine 3'-diphosphate 5'-triphosphate + H2O <=> Guanosine 3',5'-bis(diphosphate) + Orthophosphate (R03409, EC 3.6.1.11, 3.6.1.40). Catalysed by exopolyphosphatase / guanosine-5'-triphosphate,3'-diphosphate pyrophosphatase: H7A79_1194.
- Guanosine 3',5'-bis(diphosphate) <=> GDP. Guanosine 3',5'-bis(diphosphate) + H2O <=> GDP + Diphosphate (R00336, EC 3.1.7.2). Catalysed by GTP diphosphokinase / guanosine-3',5'-bis(diphosphate) 3'-diphosphatase: H7A79_0636.
- GDP <=> GTP. GTP + Pyruvate <=> GDP + Phosphoenolpyruvate (R00430, EC 2.7.1.40). Catalysed by pyruvate kinase: pyk.
- Guanine <=> GMP. GMP + Diphosphate <=> Guanine + 5-Phospho-alpha-D-ribose 1-diphosphate (R01229, EC 2.4.2.8). Catalysed by hypoxanthine phosphoribosyltransferase: H7A79_0043.
- Xanthine <=> Xanthosine 5'-phosphate. Xanthosine 5'-phosphate + Diphosphate <=> Xanthine + 5-Phospho-alpha-D-ribose 1-diphosphate (R02142, EC 2.4.2.8). Catalysed by hypoxanthine phosphoribosyltransferase: H7A79_0043.
- Xanthosine 5'-phosphate <=> Xanthosine. Xanthosine 5'-phosphate + H2O <=> Xanthosine + Orthophosphate (R02719, EC 3.1.3.5). Catalysed by 5'/3'-nucleotidase: surE.
- dGTP <=> dGMP. dGTP + H2O <=> dGMP + Diphosphate (R01855, EC 3.6.1.-). Catalysed by XTP/dITP diphosphohydrolase: rdgB (H7A79_0610).
- dGTP <=> Deoxyguanosine. dGTP + H2O <=> Deoxyguanosine + Triphosphate (R01856, EC 3.1.5.1). Catalysed by dGTPase: dgt (H7A79_0190).
- Deoxyguanosine <=> dGMP. dGMP + H2O <=> Deoxyguanosine + Orthophosphate (R01968, EC 3.1.3.5). Catalysed by 5'/3'-nucleotidase: surE.
- Dihydrofolate <=> Folate. Dihydrofolate + NAD+ <=> Folate + NADH + H+ (R02235, EC 1.5.1.3). Catalysed by dihydrofolate reductase: H7A79_2049.
- Folate <=> Tetrahydrofolate. Tetrahydrofolate + 2 NAD+ <=> Folate + 2 NADH + 2 H+ (R00937, EC 1.5.1.3). Catalysed by dihydrofolate reductase: H7A79_2049.
- Folinic acid <=> 5,10-Methenyltetrahydrofolate. ATP + Folinic acid + H+ <=> ADP + Orthophosphate + 5,10-Methenyltetrahydrofolate (R02301, EC 6.3.3.2). Catalysed by 5-formyltetrahydrofolate cyclo-ligase: H7A79_2145.
- Tetrahydrofolate <=> 10-Formyltetrahydrofolate. L-Methionyl-tRNA + 10-Formyltetrahydrofolate <=> Tetrahydrofolate + N-Formylmethionyl-tRNA (R03940, EC 2.1.2.9). Catalysed by methionyl-tRNA formyltransferase: fmt (H7A79_1902).
- Tetrahydrofolate <=> 5,10-Methenyltetrahydrofolate. 5'-Phosphoribosylglycinamide + 5,10-Methenyltetrahydrofolate + H2O <=> 5'-Phosphoribosyl-N-formylglycinamide + Tetrahydrofolate (R04326, EC 2.1.2.2). Catalysed by phosphoribosylglycinamide formyltransferase 1: purN.
- Folate <=> Tetrahydrofolate. Tetrahydrofolate + 2 NADP+ <=> Folate + 2 NADPH + 2 H+ (R00940, EC 1.5.1.3). Catalysed by dihydrofolate reductase: H7A79_2049.
- Dihydrofolate <=> Folate. Dihydrofolate + NADP+ <=> Folate + NADPH + H+ (R02236, EC 1.5.1.3). Catalysed by dihydrofolate reductase: H7A79_2049.
- Thiosulfate <=> Sulfite. Thiosulfate + Cyanide ion <=> Sulfite + Thiocyanate (R01931, EC 2.8.1.1). Catalysed by thiosulfate sulfurtransferase: H7A79_0158.
- P1,P4-Bis(5'-adenosyl)tetraphosphate <=> ADP. P1,P4-Bis(5'-adenosyl)tetraphosphate + H2O <=> 2 ADP (R00125, EC 3.6.1.41). Catalysed by bis(5'-nucleosyl)-tetraphosphatase (symmetrical): H7A79_0924.
- Adenosine <=> Adenine. Adenosine + Orthophosphate <=> Adenine + alpha-D-Ribose 1-phosphate (R01561, EC 2.4.2.1). Catalysed by purine-nucleoside/S-methyl-5'-thioadenosine phosphorylase / adenosine deaminase: H7A79_0528.
- AMP <=> Adenine. AMP + Diphosphate <=> Adenine + 5-Phospho-alpha-D-ribose 1-diphosphate (R00190, EC 2.4.2.7). Catalysed by adenine phosphoribosyltransferase: apt (H7A79_0639).
- dATP <=> dADP. dATP + Pyruvate <=> dADP + Phosphoenolpyruvate (R01138, EC 2.7.1.40). Catalysed by pyruvate kinase: pyk.
- dADP <=> dAMP. ATP + dAMP <=> ADP + dADP (R01547, EC 2.7.4.3). Catalysed by adenylate kinase: H7A79_1440.
- dAMP <=> Deoxyadenosine. dAMP + H2O <=> Deoxyadenosine + Orthophosphate (R02088, EC 3.1.3.5). Catalysed by 5'/3'-nucleotidase: surE.
- L-Methionine <=> L-Methionine S-oxide. L-Methionine + Thioredoxin disulfide + H2O <=> L-Methionine S-oxide + Thioredoxin (R02025, EC 1.8.4.14). Catalysed by L-methionine (R)-S-oxide reductase: H7A79_2510.
- 1-(5'-Phosphoribosyl)-5-amino-4-imidazolecarboxamide <=> 5-Amino-4-imidazolecarboxyamide. 1-(5'-Phosphoribosyl)-5-amino-4-imidazolecarboxamide + Diphosphate <=> 5-Amino-4-imidazolecarboxyamide + 5-Phospho-alpha-D-ribose 1-diphosphate (R04378, EC 2.4.2.7). Catalysed by adenine phosphoribosyltransferase: apt.
- IMP <=> Hypoxanthine. IMP + Diphosphate <=> Hypoxanthine + 5-Phospho-alpha-D-ribose 1-diphosphate (R01132, EC 2.4.2.8). Catalysed by hypoxanthine phosphoribosyltransferase: H7A79_0043.
- Dimethylallyl diphosphate <=> tRNA containing 6-isopentenyladenosine. Dimethylallyl diphosphate + tRNA adenine <=> Diphosphate + tRNA containing 6-isopentenyladenosine (R01122, EC 2.5.1.75). Catalysed by tRNA dimethylallyltransferase: miaA (H7A79_0275).
- 3-Methyl-2-oxobutanoic acid <=> L-Valine. L-Valine + Pyruvate <=> 3-Methyl-2-oxobutanoic acid + L-Alanine (R01215, EC 2.6.1.66). Catalysed by alanine-synthesizing transaminase: H7A79_1925.
- 2-Oxobutanoate <=> Propanoyl-CoA. 2-Oxobutanoate + CoA <=> Propanoyl-CoA + Formate (R06987, EC 2.3.1.54). Catalysed by formate C-acetyltransferase: pflB.
- D-Fructose <=> D-Fructose 6-phosphate. ATP + D-Fructose <=> ADP + D-Fructose 6-phosphate (R00760, EC 2.7.1.4). Catalysed by fructokinase: H7A79_1426.
- D-Fructose 1-phosphate <=> Glycerone phosphate. D-Fructose 1-phosphate <=> Glycerone phosphate + D-Glyceraldehyde (R02568, EC 4.1.2.13). Catalysed by fructose-bisphosphate aldolase, class II: fba.
- D-Mannose <=> D-Mannose 6-phosphate. Protein N(pi)-phospho-L-histidine + D-Mannose <=> Protein histidine + D-Mannose 6-phosphate (R02630, EC 2.7.1.191). Catalysed by mannose PTS system EIIA component: H7A79_0044.
- alpha-D-Glucose <=> beta-D-Glucose (R01602, EC 5.1.3.3). Catalysed by aldose 1-epimerase: H7A79_1165.
- beta-D-Glucose <=> beta-D-Glucose 6-phosphate. ATP + beta-D-Glucose <=> ADP + beta-D-Glucose 6-phosphate (R01600, EC 2.7.1.2). Catalysed by glucokinase: glk.
- CTP <=> CMP. CTP + H2O <=> CMP + Diphosphate (R00515, EC 3.6.1.-). Catalysed by nucleoside triphosphate pyrophosphatase: maf (H7A79_2508).
- CMP <=> Cytidine. CMP + H2O <=> Cytidine + Orthophosphate (R00511, EC 3.1.3.5). Catalysed by 5'/3'-nucleotidase: surE.
- CDP <=> CMP. ATP + CMP <=> ADP + CDP (R00512, EC 2.7.4.25). Catalysed by CMP/dCMP kinase: cmk (H7A79_0813).
- dCTP <=> dUTP. dCTP + H2O <=> dUTP + Ammonia (R02325, EC 3.5.4.13). Catalysed by dCTP deaminase: dcd (H7A79_1660).
- dUDP <=> dUMP. ATP + dUMP <=> ADP + dUDP (R02098, EC 2.7.4.9). Catalysed by dTMP kinase: tmk.
- L-Serine <=> D-Serine (R00589, EC 5.1.1.10). Catalysed by amino-acid racemase: H7A79_1942.
- L-Serine <=> Dehydroalanine. L-Serine <=> Dehydroalanine + H2O (R00590, EC 4.3.1.17). Catalysed by L-serine dehydratase: H7A79_1912.
- L-Serine <=> 5,10-Methylenetetrahydromethanopterin. L-Serine + 5,6,7,8-Tetrahydromethanopterin <=> 5,10-Methylenetetrahydromethanopterin + Glycine + H2O (R09099, EC 2.1.2.1). Catalysed by glycine hydroxymethyltransferase: H7A79_0107.
- N-Acetyl-D-glucosamine <=> N-Acetyl-alpha-D-glucosamine 1-phosphate. N-Acetyl-D-glucosamine + ATP <=> N-Acetyl-alpha-D-glucosamine 1-phosphate + ADP (R08968, EC 2.7.1.162, 2.7.1.-). Catalysed by N-acetylmuramate 1-kinase: H7A79_0433.
- Chitobiose <=> N-Acetyl-D-glucosamine. Chitobiose + H2O <=> 2 N-Acetyl-D-glucosamine (R00022, EC 3.2.1.52). Catalysed by beta-N-acetylhexosaminidase: H7A79_0533; hexosaminidase: H7A79_2676.
- Uroporphyrinogen I <=> Coproporphyrinogen I. Uroporphyrinogen I <=> Coproporphyrinogen I + 4 CO2 (R04972, EC 4.1.1.37). Catalysed by uroporphyrinogen decarboxylase: hemE.
- Hydroxyproline <=> L-1-Pyrroline-3-hydroxy-5-carboxylate. Hydroxyproline + NAD+ <=> L-1-Pyrroline-3-hydroxy-5-carboxylate + NADH + H+ (R03291, EC 1.5.1.2). Catalysed by pyrroline-5-carboxylate reductase: proC.
